Organism: Rattus norvegicus
Category: Metabolic

Summary:
A triglyceride (TG, triacylglycerol, TAG, or triacylglyceride) is an ester derived from glycerol and three fatty acids. Triglycerides are the main constituents of body fat in humans and other animals, as well as vegetable fat. They are also present in the blood to enable the bidirectional transference of adipose fat and blood glucose from the liver, and are a major component of human skin oils (Wikipedia). De novo biosynthesis of triglycerides is also known as the phosphatidic acid pathway, and it is mainly associated with the liver and adipose tissue. All membrane-localized enzymes are coloured dark green in the image. First, dihydroxyacetone phosphate (or glycerone phosphate) from glycolysis is used by the cytosolic enzyme glycerol-3-phosphate dehydrogenase [NAD(+)] to synthesize sn-glycerol 3-phosphate. Second, the mitochondrial outer membrane enzyme glycerol-3-phosphate acyltransferase esterifies an acyl-group to the sn-1 position of sn-glycerol 3-phosphate to form 1-acyl-sn-glycerol 3-phosphate (lysophosphatidic acid or LPA). The next three steps are localized to the endoplasmic reticulum membrane. The enzyme 1-acyl-sn-glycerol-3-phosphate acyltransferase converts LPA into phosphatidic acid (1,2-diacyl-sn-glycerol 3-phosphate) by esterifying an acyl-group to the sn-2 position of the glycerol backbone. Next, magnesium-dependent phosphatidate phosphatase catalyzes the conversion of phosphatidic acid into diacylglycerol. Last, the enzyme diacylglycerol O-acyltransferase synthesizes triacylglycerol from diacylglycerol and a fatty acyl-CoA.

Proteins:
Glycerol-3-phosphate dehydrogenase [NAD(+)] (Gpd1l, D3ZAP9); Glycerol-3-phosphate acyltransferase 2, mitochondrial (Gpat2, D3ZI76); 1-acylglycerol-3-phosphate O-acyltransferase 1; Lipin 2; Diacylglycerol O-acyltransferase 1 (Dgat1, Q9ERM3)

Metabolites:
Coenzyme A; DG(18:3(9Z,12Z,15Z)/20:1(11Z)/0:0); Dihydroxyacetone phosphate; Glycerol 3-phosphate; Gondoyl-CoA; Hydrogen Ion; LPA(18:3(9Z,12Z,15Z)/0:0); NAD; NADH; PA(18:3(9Z,12Z,15Z)/20:1(11Z)); Phosphate; TG(18:3(9Z,12Z,15Z)/20:1(11Z)/24:0); Tetracosanoyl-CoA; Water; alpha-Linolenoyl-CoA

Reactions and transport:
1. NADH + Dihydroxyacetone phosphate + Hydrogen Ion => NAD + Glycerol 3-phosphate; enzyme: Glycerol-3-phosphate dehydrogenase [NAD(+)], cytoplasmic (Gpd1l)
2. alpha-Linolenoyl-CoA + Glycerol 3-phosphate => Coenzyme A + LPA(18:3(9Z,12Z,15Z)/0:0); enzyme: Glycerol-3-phosphate acyltransferase 2, mitochondrial (Gpat2)
3. Transport: LPA(18:3(9Z,12Z,15Z)/0:0) [Mitochondrial Outer Membrane] => LPA(18:3(9Z,12Z,15Z)/0:0) [Endoplasmic Reticulum Membrane]
4. Gondoyl-CoA + LPA(18:3(9Z,12Z,15Z)/0:0) => Coenzyme A + PA(18:3(9Z,12Z,15Z)/20:1(11Z)); enzyme: 1-acylglycerol-3-phosphate O-acyltransferase 1
5. PA(18:3(9Z,12Z,15Z)/20:1(11Z)) + Water => DG(18:3(9Z,12Z,15Z)/20:1(11Z)/0:0) + Phosphate; enzyme: Lipin 2
6. Tetracosanoyl-CoA + DG(18:3(9Z,12Z,15Z)/20:1(11Z)/0:0) => Coenzyme A + TG(18:3(9Z,12Z,15Z)/20:1(11Z)/24:0); enzyme: Diacylglycerol O-acyltransferase (Dgat1)

Linked pathways:
Glycolysis via Dihydroxyacetone phosphate

Pathway: De Novo Triacylglycerol Biosynthesis TG(18:3(9Z,12Z,15Z)/20:1(11Z)/24:0) (SMP0091163, PW092183)